Pathway: Metabolic pathways - Physcomitrium patens (spreading earthmoss) (part 13 of 13)
KEGG pathway ppp01100
Organism: Physcomitrium patens (spreading earthmoss) (Eukaryotes > Plants > other Land plants > Mosses)
Genes are placed on KEGG's reference pathway by orthology. The organism may not use every step.

Further reactions:
  Dolichal <=> ditrans,polycis-Polyprenal. Dolichal + NADP+ <=> ditrans,polycis-Polyprenal + NADPH + H+ (R13444, EC 1.3.1.94). Catalysed by 3-oxo-5-alpha-steroid 4-dehydrogenase 3 / polyprenol reductase: 112294840.
  C22972 <=> C22966 + Hexadecanoic acid. C22972 + H2O <=> C22966 + Hexadecanoic acid (R12687, EC 3.-.-.-). Catalysed by GPI inositol-deacylase: 112280244, 112289236, 112291510.
  C22966 <=> C22967. C22966 + H2O <=> C22967 + Unsaturated fatty acid (R13395, EC 3.1.1.-). Catalysed by post-GPI attachment to proteins factor 3: 112284699, 112289107.
  Daidzin <=> Daidzein. Daidzin + H2O <=> Daidzein + beta-D-Glucose (R13051, EC 3.2.1.21). Catalysed by beta-glucosidase: 112275891, 112276416, 112278141, 112284018.
  Acyl-[acyl-carrier protein] + Malonyl-[acyl-carrier protein] <=> 3-Oxoacyl-[acyl-carrier protein] + CO2 + Acyl-carrier protein (R02768, EC 2.3.1.179). Catalysed by 3-oxoacyl-[acyl-carrier-protein] synthase II: 112277887, 112281478, 112281716, 112289566, 112289977, 112290212, 112290697, 112290879.

Other genes on the map:
  112273700: cytochrome b-c1 complex subunit Rieske-4, mitochondrial-like [K00411; EC 7.1.1.8]
  112276141: cytochrome b-c1 complex subunit Rieske-4, mitochondrial-like [K00411; EC 7.1.1.8]
  112286142: cytochrome b-c1 complex subunit Rieske-4, mitochondrial-like [K00411; EC 7.1.1.8]
  112289440: cytochrome b-c1 complex subunit Rieske-4, mitochondrial-like isoform X1 [K00411; EC 7.1.1.8]
  cob (3989050): cytochrome b [K00412]
  112285102: cytochrome c1-2, heme protein, mitochondrial-like [K00413]
  112288157: cytochrome c1-2, heme protein, mitochondrial-like [K00413]
  112288288: cytochrome c1-2, heme protein, mitochondrial-like isoform X1 [K00413]
  112288855: cytochrome c1-2, heme protein, mitochondrial-like [K00413]
  112277673: histone H3.v1-like [K00416]
  112277698: cytochrome b-c1 complex subunit 6-like [K00416]
  112295799: cytochrome b-c1 complex subunit 6-like isoform X1 [K00416]
  112277179: cytochrome b-c1 complex subunit 7-2-like [K00417]
  112283252: cytochrome b-c1 complex subunit 7-2-like isoform X1 [K00417]
  112287703: cytochrome b-c1 complex subunit 7-2-like [K00417]
  112284414: cytochrome b-c1 complex subunit 9-like [K00419]
  112289007: cytochrome b-c1 complex subunit 9-like [K00419]
  112275718: plasma membrane ATPase-like isoform X1 [K01535; EC 7.1.2.1]
  112277771: plasma membrane ATPase 4-like isoform X1 [K01535; EC 7.1.2.1]
  112280191: plasma membrane ATPase-like [K01535; EC 7.1.2.1]
  112280278: plasma membrane ATPase-like [K01535; EC 7.1.2.1]
  112286501: plasma membrane ATPase-like [K01535; EC 7.1.2.1]
  112289376: ATPase 11, plasma membrane-type-like [K01535; EC 7.1.2.1]
  112290448: plasma membrane ATPase-like [K01535; EC 7.1.2.1]
  atpI (2546806): ATP synthase CF0 A subunit [K02108]
  112282925: ATP synthase subunit b', chloroplastic-like [K02109]
  atpF (2546752): ATP synthase CF0 B subunit [K02109]
  atp8 (3989096): ATPase subunit 8 [K02109]
  atpH (2546804): ATP synthase CF0 C subunit [K02110]
  atpA (2546698): ATP synthase CF1 alpha subunit [K02111; EC 7.1.2.2, 7.2.2.1]
  atpB (2546734): ATP synthase CF1 beta subunit [K02112; EC 7.1.2.2, 7.2.2.1]
  112275487: ATP synthase subunit delta, chloroplastic-like [K02113]
  112275884: ATP synthase subunit delta, chloroplastic-like [K02113]
  112276635: ATP synthase subunit delta, chloroplastic-like [K02113]
  atpE (2546801): ATP synthase CF1 epsilon subunit [K02114]
  112281398: ATP synthase gamma chain 1, chloroplastic-like [K02115]
  112286006: ATP synthase gamma chain 1, chloroplastic-like [K02115]
  112289867: ATP synthase gamma chain 1, chloroplastic-like [K02115]
  atp6 (3989095): ATP synthase F0 subunit 6 [K02126]
  atp9 (3989097): ATP synthase F0 subunit 9 [K02128]
  atp1 (3989093): ATP synthase F1 subunit alpha [K02132]
  112282241: ATP synthase subunit beta, mitochondrial-like [K02133; EC 7.1.2.2]
  112282384: ATP synthase subunit beta, mitochondrial-like [K02133; EC 7.1.2.2]
  112283663: ATP synthase subunit beta, mitochondrial-like [K02133; EC 7.1.2.2]
  112277994: ATP synthase subunit delta', mitochondrial-like [K02134]
  112281915: ATP synthase subunit delta', mitochondrial-like [K02134]
  112290396: ATP synthase subunit delta', mitochondrial-like [K02134]
  112283598: ATP synthase subunit epsilon, mitochondrial-like [K02135]
  112288354: ATP synthase subunit epsilon, mitochondrial-like [K02135]
  112295391: ATP synthase subunit epsilon, mitochondrial-like [K02135]
  112272664: ATP synthase subunit gamma, mitochondrial-like [K02136]
  112272675: ATP synthase subunit gamma, mitochondrial-like isoform X1 [K02136]
  112274219: ATP synthase subunit gamma, mitochondrial-like [K02136]
  112295091: ATP synthase subunit gamma, mitochondrial-like [K02136]
  112274135: ATP synthase subunit O, mitochondrial-like [K02137]
  112274244: ATP synthase subunit O, mitochondrial-like [K02137]
  112288424: ATP synthase subunit O, mitochondrial-like [K02137]
  112273418: ATP synthase subunit d, mitochondrial-like [K02138]
  112273421: ATP synthase subunit d, mitochondrial-like [K02138]
  112276530: ATP synthase subunit d, mitochondrial-like [K02138]
  112285175: uncharacterized protein LOC112285175 [K02140]
  112294902: uncharacterized protein LOC112294902 [K02140]
  112287414: probable V-type proton ATPase subunit H [K02144]
  112291446: probable V-type proton ATPase subunit H isoform X1 [K02144]
  112273461: V-type proton ATPase catalytic subunit A isoform X1 [K02145; EC 7.1.2.2]
  112275512: V-type proton ATPase catalytic subunit A-like [K02145; EC 7.1.2.2]
  112285688: V-type proton ATPase catalytic subunit A [K02145; EC 7.1.2.2]
  112272923: V-type proton ATPase subunit d2 [K02146]
  112274087: V-type proton ATPase subunit B 2 [K02147]
  112275196: V-type proton ATPase subunit B3 [K02147]
  112295585: V-type proton ATPase subunit B 2 [K02147]
  112287086: V-type proton ATPase subunit C-like isoform X1 [K02148]
  112290179: V-type proton ATPase subunit C-like [K02148]
  112278278: V-type proton ATPase subunit D-like [K02149]
  112278289: mucin-5AC-like [K02149]
  112283595: V-type proton ATPase subunit D-like [K02149]
  112274775: V-type proton ATPase subunit E-like [K02150]
  112278631: V-type proton ATPase subunit E-like [K02150]
  112278632: V-type proton ATPase subunit E-like [K02150]
  112291357: V-type proton ATPase subunit E-like isoform X1 [K02150]
  112294396: V-type proton ATPase subunit E-like [K02150]
  112277194: V-type proton ATPase subunit F-like [K02151]
  112283129: V-type proton ATPase subunit F-like [K02151]
  112286351: V-type proton ATPase subunit G 1-like [K02152]
  112286109: V-type proton ATPase subunit e1-like [K02153]
  112288763: V-type proton ATPase subunit e1-like [K02153]
  112277881: V-type proton ATPase subunit a3-like [K02154]
  112280509: V-type proton ATPase subunit a3-like isoform X1 [K02154]
  112280977: V-type proton ATPase subunit a3-like isoform X1 [K02154]
  112281677: V-type proton ATPase subunit a3-like isoform X1 [K02154]
  112290646: V-type proton ATPase subunit a3-like isoform X1 [K02154]
  112279422: V-type proton ATPase 16 kDa proteolipid subunit [K02155]
  112282720: V-type proton ATPase 16 kDa proteolipid subunit [K02155]
  112284254: V-type proton ATPase 16 kDa proteolipid subunit [K02155]
  112286465: V-type proton ATPase 16 kDa proteolipid subunit-like [K02155]
  112292704: V-type proton ATPase 16 kDa proteolipid subunit [K02155]
  cox1 (3989051): cytochrome c oxidase subunit 1 [K02256; EC 7.1.1.9]
  112293178: cytochrome c oxidase assembly protein COX11, mitochondrial-like [K02258]
  112292207: cytochrome c oxidase copper chaperone 1-like [K02260]
  cox2 (3989052): cytochrome oxidase subunit 2 [K02261]
  cox3 (3989053): cytochrome oxidase subunit 3 [K02262]
  112274685: cytochrome c oxidase subunit 5b-1, mitochondrial-like [K02265]
  112296098: cytochrome c oxidase subunit 5b-1, mitochondrial-like [K02265]
  112282306: cytochrome c oxidase subunit 6a, mitochondrial-like [K02266]
  112283322: cytochrome c oxidase subunit 6a, mitochondrial-like isoform X1 [K02266]
  112290719: uncharacterized protein LOC112290719 isoform X1 [K02266]
  112276990: cytochrome c oxidase subunit 6b-1-like [K02267]
  112281198: cytochrome c oxidase subunit 6b-2-like isoform X1 [K02267]
  petA (2546820): cytochrome f [K02634]
  petB (2546708): cytochrome b6 [K02635]
  petD (2546703): cytochrome b6/f complex subunit IV [K02637]
  112272722: plastocyanin, chloroplastic [K02638]
  112274486: plastocyanin, chloroplastic-like [K02638]
  112295042: plastocyanin, chloroplastic-like [K02638]
  112279978: ferredoxin-like [K02639]
  112279979: ferredoxin-like [K02639]
  112281692: ferredoxin, chloroplastic [K02639]
  112281755: ferredoxin, chloroplastic-like [K02639]
  112281860: ferredoxin, chloroplastic [K02639]
  112288064: ferredoxin-2-like [K02639]
  112288074: uncharacterized protein LOC112288074 [K02639]
  112293045: uncharacterized protein LOC112293045 [K02639]
  112294492: uncharacterized protein LOC112294492 [K02639]
  112294802: uncharacterized protein LOC112294802 [K02639]
  petG (2546707): cytochrome b6/f complex subunit V [K02640]
  112272760: ferredoxin--NADP reductase, embryo isozyme, chloroplastic-like [K02641; EC 1.18.1.2]
  112286645: ferredoxin--NADP reductase, embryo isozyme, chloroplastic-like [K02641; EC 1.18.1.2]
  112286667: ferredoxin--NADP reductase, embryo isozyme, chloroplastic-like [K02641; EC 1.18.1.2]
  112280092: photosystem I reaction center subunit II, chloroplastic-like [K02692]
  112284129: photosystem I reaction center subunit II, chloroplastic-like [K02692]
  112290159: photosystem I reaction center subunit II, chloroplastic-like [K02692]
  112293225: photosystem I reaction center subunit II, chloroplastic-like [K02692]
  112273668: photosystem I reaction center subunit IV, chloroplastic-like [K02693]
  112275967: photosystem I reaction center subunit IV, chloroplastic-like [K02693]
  112277048: photosystem I reaction center subunit IV, chloroplastic-like [K02693]
  112274119: photosystem I reaction center subunit III-like [K02694]
  112275231: photosystem I reaction center subunit III-like [K02694]
  112288221: photosystem I reaction center subunit III-like [K02694]
  112295343: photosystem I reaction center subunit III-like [K02694]
  112286609: photosystem I reaction center subunit VI, chloroplastic-like [K02695]
  112292240: photosystem I reaction center subunit VI-2, chloroplastic-like [K02695]
  psaI (2546754): photosystem I subunit VIII [K02696]
  psaJ (2546769): photosystem I subunit IX [K02697]
  112280125: photosystem I reaction center subunit psaK, chloroplastic-like [K02698]
  112290531: photosystem I reaction center subunit psaK, chloroplastic-like [K02698]
  112278485: photosystem I reaction center subunit XI, chloroplastic-like [K02699]
  112282532: photosystem I reaction center subunit XI, chloroplastic-like [K02699]
  112293477: photosystem I reaction center subunit XI, chloroplastic-like [K02699]
  psaM (2546793): photosystem I subunit XII [K02700]
  psbB (2546696): photosystem II 47 kDa protein [K02704]
  psbC (2546821): photosystem II 44 kDa protein [K02705]
  psbE (2546812): photosystem II protein V [K02707]
  psbF (2546773): photosystem II protein VI [K02708]
  psbH (2546702): photosystem II protein H [K02709]
  psbI (2546798): photosystem II protein I [K02710]
  psbJ (2546770): photosystem II protein J [K02711]
  psbK (2546783): photosystem II protein K [K02712]
  psbL (2546816): photosystem II protein L [K02713]
  psbM (2546781): photosystem II protein M [K02714]
  112277985: oxygen-evolving enhancer protein 1, chloroplastic-like [K02716]
  112280608: oxygen-evolving enhancer protein 1, chloroplastic-like [K02716]
  112281516: oxygen-evolving enhancer protein 1, chloroplastic-like [K02716]
  112290635: oxygen-evolving enhancer protein 1, chloroplastic-like [K02716]
  112274966: psbP-like protein 1, chloroplastic [K02717]
  112278047: oxygen-evolving enhancer protein 2, chloroplastic-like [K02717]
  112278725: oxygen-evolving enhancer protein 2, chloroplastic-like [K02717]
  112284805: oxygen-evolving enhancer protein 2, chloroplastic-like [K02717]
  112288622: oxygen-evolving enhancer protein 2, chloroplastic-like [K02717]
  112289081: LOW QUALITY PROTEIN: putative oxygen-evolving enhancer protein 2-2 [K02717]
  psbT (2546795): photosystem II protein T [K02718]
  112275174: photosystem II reaction center W protein, chloroplastic-like [K02721]
  112275190: photosystem II reaction center W protein, chloroplastic-like [K02721]
  112295382: photosystem II reaction center W protein, chloroplastic-like [K02721]
  112295383: photosystem II reaction center W protein, chloroplastic-like [K02721]
  112276039: uncharacterized protein LOC112276039 [K02723]
  112276417: uncharacterized protein LOC112276417 [K02723]
  psbZ (2546811): photosystem II protein Z [K02724]
  112278450: photosystem II 10 kDa polypeptide, chloroplastic-like [K03541]
  112278451: photosystem II 10 kDa polypeptide, chloroplastic-like [K03541]
  112282976: photosystem II 10 kDa polypeptide, chloroplastic-like [K03541]
  112293479: photosystem II 10 kDa polypeptide, chloroplastic-like [K03541]
  112273588: photosystem II 22 kDa protein, chloroplastic-like [K03542]
  112280020: V-type proton ATPase subunit c''2-like [K03661]
  112281862: V-type proton ATPase subunit c''2-like [K03661]
  112285405: V-type proton ATPase subunit c''2-like [K03661]
  112289174: V-type proton ATPase subunit c''2-like [K03661]
  petN (2546791): cytochrome b6/f complex subunit VIII [K03689]
  112275620: external alternative NAD(P)H-ubiquinone oxidoreductase B1, mitochondrial-like [K03885; EC 1.6.5.9]
  112286133: internal alternative NAD(P)H-ubiquinone oxidoreductase A1, mitochondrial-like [K03885; EC 1.6.5.9]
  112287645: internal alternative NAD(P)H-ubiquinone oxidoreductase A1, mitochondrial-like [K03885; EC 1.6.5.9]
  112291329: external alternative NAD(P)H-ubiquinone oxidoreductase B2, mitochondrial-like [K03885; EC 1.6.5.9]
  112294572: external alternative NAD(P)H-ubiquinone oxidoreductase B3, mitochondrial-like [K03885; EC 1.6.5.9]
  112276645: NADH dehydrogenase [ubiquinone] iron-sulfur protein 4, mitochondrial-like [K03937]
  112285385: NADH dehydrogenase [ubiquinone] iron-sulfur protein 4, mitochondrial-like isoform X1 [K03937]
  112289451: NADH dehydrogenase [ubiquinone] iron-sulfur protein 4, mitochondrial-like [K03937]
  112285111: NADH dehydrogenase [ubiquinone] iron-sulfur protein 5-B-like [K03938]
  112288627: NADH dehydrogenase [ubiquinone] iron-sulfur protein 5-B-like [K03938]
  112276087: NADH dehydrogenase [ubiquinone] iron-sulfur protein 6, mitochondrial-like [K03939]
  112276390: NADH dehydrogenase [ubiquinone] iron-sulfur protein 6, mitochondrial-like [K03939]
  112272942: NADH dehydrogenase [ubiquinone] 1 alpha subcomplex subunit 2-like [K03946]
  112276106: NADH dehydrogenase [ubiquinone] 1 alpha subcomplex subunit 2-like [K03946]
  112282232: probable NADH dehydrogenase [ubiquinone] 1 alpha subcomplex subunit 5, mitochondrial [K03949]
  112286554: NADH dehydrogenase [ubiquinone] 1 alpha subcomplex subunit 6-like [K03950]
  112293162: NADH dehydrogenase [ubiquinone] 1 alpha subcomplex subunit 6-like [K03950]
  112280576: NADH dehydrogenase [ubiquinone] 1 alpha subcomplex subunit 8-A-like [K03952]
  112280928: NADH dehydrogenase [ubiquinone] 1 alpha subcomplex subunit 8-A-like [K03952]
  112287327: NADH dehydrogenase [ubiquinone] 1 alpha subcomplex subunit 8-A-like [K03952]
  112291441: NADH dehydrogenase [ubiquinone] 1 alpha subcomplex subunit 9, mitochondrial-like [K03953]
  112273053: acyl carrier protein 2, mitochondrial-like [K03955]
  112275974: acyl carrier protein 2, mitochondrial-like [K03955]
  112276321: uncharacterized protein LOC112276321 [K03955]
  112276355: acyl carrier protein 2, mitochondrial-like [K03955]
  112290841: uncharacterized protein LOC112290841 [K03955]
  112287421: NADH dehydrogenase [ubiquinone] 1 beta subcomplex subunit 7-like [K03963]
  112283487: NADH dehydrogenase [ubiquinone] 1 beta subcomplex subunit 9-like isoform X1 [K03965]
  112287136: NADH dehydrogenase [ubiquinone] 1 beta subcomplex subunit 10-B-like [K03966]
  112274761: glycosylphosphatidylinositol anchor attachment 1 protein-like isoform X1 [K05289]
  112286334: putative GPI-anchor transamidase isoform X1 [K05290]
  112290781: GPI transamidase component PIG-S-like [K05291]
  112274405: GPI transamidase component PIG-T-like [K05292]
  112286333: phosphatidylinositol glycan anchor biosynthesis class U protein-like [K05293]
  112285032: uncharacterized alpha-1,2-galactosyltransferase C1289.13c-like [K05531; EC 2.4.1.-]
  112288965: uncharacterized alpha-1,2-galactosyltransferase C1289.13c-like [K05531; EC 2.4.1.-]
  112274835: mannan polymerase II complex anp1 subunit-like [K05533; EC 2.4.1.-]
  112274849: cytochrome c [K08738]
  112274938: cytochrome c-1-like [K08738]
  112284250: cytochrome c-like [K08738]
  112295825: cytochrome c-like [K08738]
  112280626: oxygen-evolving enhancer protein 3-1, chloroplastic-like [K08901]
  112282949: oxygen-evolving enhancer protein 3-1, chloroplastic-like [K08901]
  112290888: oxygen-evolving enhancer protein 3-1, chloroplastic-like [K08901]
  112286755: photosystem II repair protein PSB27-H1, chloroplastic-like [K08902]
  112284665: photosystem II reaction center PSB28 protein, chloroplastic-like [K08903]
  112289131: photosystem II reaction center PSB28 protein, chloroplastic-like [K08903]
  112286277: photosystem I reaction center subunit V, chloroplastic-like [K08905]
  112292701: photosystem I reaction center subunit V, chloroplastic-like [K08905]
  112290430: cytochrome c6-like isoform X1 [K08906]
  112280120: chlorophyll a-b binding protein 6, chloroplastic-like [K08907]
  112281410: chlorophyll a-b binding protein 6, chloroplastic-like isoform X1 [K08907]
  112281928: chlorophyll a-b binding protein 6, chloroplastic-like isoform X1 [K08907]
  112290678: chlorophyll a-b binding protein 6, chloroplastic-like [K08907]
  112273214: photosystem I chlorophyll a/b-binding protein 2, chloroplastic-like [K08908]
  112273321: photosystem I chlorophyll a/b-binding protein 2, chloroplastic-like [K08908]
  112287541: photosystem I chlorophyll a/b-binding protein 2, chloroplastic-like [K08908]
  112287727: photosystem I chlorophyll a/b-binding protein 2, chloroplastic-like [K08908]
  112287759: photosystem I chlorophyll a/b-binding protein 2, chloroplastic-like [K08908]
  112289979: photosystem I chlorophyll a/b-binding protein 2, chloroplastic-like isoform X1 [K08908]
  112278430: chlorophyll a-b binding protein 8, chloroplastic-like [K08909]
  112278439: chlorophyll a-b binding protein 8, chloroplastic-like [K08909]
  112283685: photosystem I chlorophyll a/b-binding protein 3-1, chloroplastic-like [K08909]
  112293729: chlorophyll a-b binding protein 8, chloroplastic-like [K08909]
  112281033: photosystem I chlorophyll a/b-binding protein 5, chloroplastic-like [K08911]
  112278781: chlorophyll a-b binding protein, chloroplastic-like [K08912]
  112281126: chlorophyll a-b binding protein, chloroplastic-like [K08912]
  112283093: chlorophyll a-b binding protein, chloroplastic-like [K08912]
  112283955: chlorophyll a-b binding protein of LHCII type 1-like [K08912]
  112274124: chlorophyll a-b binding protein, chloroplastic-like [K08913]
  112275173: chlorophyll a-b binding protein, chloroplastic-like [K08913]
  112276391: chlorophyll a-b binding protein, chloroplastic-like [K08913]
  112276399: chlorophyll a-b binding protein, chloroplastic-like [K08913]
  112277879: chlorophyll a-b binding protein, chloroplastic-like [K08913]
  112278462: chlorophyll a-b binding protein, chloroplastic-like [K08913]
  112279714: chlorophyll a-b binding protein, chloroplastic-like [K08913]
  112280697: chlorophyll a-b binding protein, chloroplastic-like [K08913]
  112282679: chlorophyll a-b binding protein, chloroplastic-like [K08913]
  112282680: chlorophyll a-b binding protein, chloroplastic-like [K08913]
  112282681: chlorophyll a-b binding protein, chloroplastic-like [K08913]
  112287893: chlorophyll a-b binding protein, chloroplastic [K08913]
  112290539: chlorophyll a-b binding protein, chloroplastic-like [K08913]
  112290542: chlorophyll a-b binding protein, chloroplastic-like [K08913]
  112295338: chlorophyll a-b binding protein, chloroplastic-like [K08913]
  112295760: chlorophyll a-b binding protein, chloroplastic-like [K08913]
  112296043: chlorophyll a-b binding protein, chloroplastic-like [K08913]
  112296073: chlorophyll a-b binding protein of LHCII type 1-like [K08914]
  112281432: chlorophyll a-b binding protein CP29.1, chloroplastic-like [K08915]
  112281442: chlorophyll a-b binding protein CP29.1, chloroplastic-like [K08915]
  112289616: chlorophyll a-b binding protein CP29.1, chloroplastic-like [K08915]
  112289669: chlorophyll a-b binding protein CP29.1, chloroplastic-like [K08915]
  112277955: chlorophyll a-b binding protein CP26, chloroplastic-like [K08916]
  112278009: chlorophyll a-b binding protein CP26, chloroplastic-like [K08916]
  112281598: chlorophyll a-b binding protein CP26, chloroplastic-like [K08916]
  112281732: chlorophyll a-b binding protein CP26, chloroplastic-like [K08916]
  112288317: chlorophyll a-b binding protein CP24 10A, chloroplastic-like [K08917]
  112288524: chlorophyll a-b binding protein CP24 10A, chloroplastic-like [K08917]
  112278989: delta(12)-acyl-lipid-desaturase-like [K10256; EC 1.14.19.6, 1.14.19.22]
  112291137: delta(12)-acyl-lipid-desaturase-like [K10256; EC 1.14.19.6, 1.14.19.22]
  112293094: probable NADH dehydrogenase [ubiquinone] 1 alpha subcomplex subunit 12 [K11352]
  112282542: NADH dehydrogenase [ubiquinone] 1 alpha subcomplex subunit 13-B-like [K11353]
  112293842: NADH dehydrogenase [ubiquinone] 1 alpha subcomplex subunit 13-B-like [K11353]
  112277596: chlorophyll a-b binding protein 7, chloroplastic-like isoform X1 [K14172]
  112292580: photosystem I subunit O-like [K14332]
  112295359: alpha-(1,4)-fucosyltransferase-like [K14412; EC 2.4.1.65]
  112274957: beta-1,3-galactosyltransferase GALT1-like [K14413; EC 2.4.1.-]
  112276857: isoprenylcysteine alpha-carbonyl methylesterase ICME-like isoform X1 [K15889; EC 3.1.1.-]
  112280688: probable isoprenylcysteine alpha-carbonyl methylesterase ICME [K15889; EC 3.1.1.-]
  112286169: isoprenylcysteine alpha-carbonyl methylesterase ICME-like isoform X1 [K15889; EC 3.1.1.-]
  112292643: putative membrane-bound O-acyltransferase C24H6.01c isoform X1 [K25162]

Modules complete in this genome:
  Lysine biosynthesis, DAP aminotransferase pathway, aspartate => lysine (M00527)
  Tocopherol/tocotorienol biosynthesis, homogentisate + phytyl/geranylgeranyl-PP => tocopherol/tocotorienol (M00112)
  Jasmonic acid biosynthesis (M00113)
  Valine/isoleucine biosynthesis, pyruvate => valine / 2-oxobutanoate => isoleucine (M00019)
  Serine biosynthesis, glycerate-3P => serine (M00020)
  Cysteine biosynthesis, serine => cysteine (M00021)
  Shikimate pathway, phosphoenolpyruvate + erythrose-4P => chorismate (M00022)
  Tryptophan biosynthesis, chorismate => tryptophan (M00023)
  GABA (gamma-Aminobutyrate) shunt (M00027)
  Riboflavin biosynthesis, plants and bacteria, GTP => riboflavin/FMN/FAD (M00125)
  Tetrahydrofolate biosynthesis, GTP => THF (M00126)
  C10-C20 isoprenoid biosynthesis, bacteria (M00364)
  C10-C20 isoprenoid biosynthesis, plants (M00366)
  Histidine biosynthesis, PRPP => histidine (M00026)
  Ornithine biosynthesis, glutamate => ornithine (M00028)
  Pyrimidine degradation, uracil => beta-alanine, thymine => 3-aminoisobutanoate (M00046)
  De novo purine biosynthesis, PRPP + glutamine => IMP (M00048)
  Adenine ribonucleotide biosynthesis, IMP => ADP,ATP (M00049)
  Guanine ribonucleotide biosynthesis, IMP => GDP,GTP (M00050)
  Pyrimidine ribonucleotide biosynthesis, UMP => UDP/UTP,CDP/CTP (M00052)
  Inositol phosphate metabolism, Ins(1,3,4)P3 => phytate (M00132)
  Deoxyribonucleotide biosynthesis, ADP/GDP/CDP/UDP => dATP/dGTP/dCTP/dUTP (M00053)
  Leucine degradation, leucine => acetoacetate + acetyl-CoA (M00036)
  Tyrosine biosynthesis, chorismate => arogenate => tyrosine (M00040)
  beta-Oxidation, acyl-CoA synthesis (M00086)
  Flavanone biosynthesis, phenylalanine => naringenin (M00137)
  NADH:ubiquinone oxidoreductase, mitochondria (M00142)
  N-glycan precursor biosynthesis (M00055)
  Tyrosine degradation, tyrosine => homogentisate (M00044)
  NADH dehydrogenase (ubiquinone) Fe-S protein/flavoprotein complex, mitochondria (M00143)
  NAD(P)H:quinone oxidoreductase, chloroplasts and cyanobacteria (M00145)
  Succinate dehydrogenase (ubiquinone) (M00148)
  Citrate cycle, first carbon oxidation, oxaloacetate => 2-oxoglutarate (M00010)
  Citrate cycle, second carbon oxidation, 2-oxoglutarate => oxaloacetate (M00011)
  Glyoxylate cycle (M00012)
  Glycolysis, core module involving three-carbon compounds (M00002)
  Gluconeogenesis, oxaloacetate => fructose-6P (M00003)
  Pentose phosphate pathway (Pentose phosphate cycle) (M00004)
  PRPP biosynthesis, ribose-5P => PRPP (M00005)
  Pentose phosphate pathway, oxidative phase, glucose-6P => ribulose-5P (M00006)
  Glycolysis (Embden-Meyerhof pathway), glucose => pyruvate (M00001)
  Ascorbate biosynthesis, plants, fructose-6P => ascorbate (M00114)
  NAD biosynthesis, aspartate => quinolinate => NAD (M00115)
  Glutathione biosynthesis, glutamate => glutathione (M00118)
  Fatty acid elongation in endoplasmic reticulum (M00415)
  Pentose phosphate pathway, non-oxidative phase, fructose-6P => ribose-5P (M00007)
  Citrate cycle (TCA cycle, Krebs cycle) (M00009)
  Malonate semialdehyde pathway, propanoyl-CoA => acetyl-CoA (M00013)
  Proline biosynthesis, glutamate => proline (M00015)
  Methionine biosynthesis, aspartate => homoserine => methionine (M00017)
  Threonine biosynthesis, aspartate => homoserine => threonine (M00018)
  Coenzyme A biosynthesis, pantothenate => CoA (M00120)
  Heme biosynthesis, plants and bacteria, glutamate => heme (M00121)
  Biotin biosynthesis, pimeloyl-ACP/CoA => biotin (M00123)
  C5 isoprenoid biosynthesis, mevalonate pathway (M00095)
  C5 isoprenoid biosynthesis, non-mevalonate pathway (M00096)
  Lycopene biosynthesis, geranylgeranyl-PP => lycopene (M00097)
  Acylglycerol degradation (M00098)
  Sphingosine biosynthesis (M00099)
  Sphingosine degradation (M00100)
  C4-dicarboxylic acid cycle, phosphoenolpyruvate carboxykinase type (M00170)
  C4-dicarboxylic acid cycle, NAD - malic enzyme type (M00171)
  C4-dicarboxylic acid cycle, NADP - malic enzyme type (M00172)
  Cytochrome bc1 complex respiratory unit (M00151)
  UDP-Glc biosynthesis, Glc => UDP-Glc (M00549)
  Betaine biosynthesis, choline => betaine (M00555)
  Glycine cleavage system (M00621)
  Assimilatory nitrate reduction, nitrate => ammonia (M00531)
  Photorespiration (M00532)
  N-glycosylation by oligosaccharyltransferase (M00072)
  N-glycan precursor trimming (M00073)
  Isoleucine biosynthesis, threonine => 2-oxobutanoate => isoleucine (M00570)
  F-type ATPase, prokaryotes and chloroplasts (M00157)
  Leucine biosynthesis, 2-oxoisovalerate => 2-oxoisocaproate (M00432)
  Fatty acid biosynthesis, initiation (M00082)
  Fatty acid biosynthesis, elongation (M00083)
  Photosystem II (M00161)
  CAM (Crassulacean acid metabolism), dark (M00168)
  Pyruvate oxidation, pyruvate => acetyl-CoA (M00307)
  beta-Oxidation (M00087)
  Triacylglycerol biosynthesis (M00089)
  Phosphatidylethanolamine (PE) biosynthesis, ethanolamine => PE (M00092)
  Ceramide biosynthesis (M00094)
  Photosystem I (M00163)
  Reductive pentose phosphate cycle (Calvin cycle) (M00165)
  CAM (Crassulacean acid metabolism), light (M00169)
  Arginine biosynthesis, ornithine => arginine (M00844)
  Glycogen biosynthesis, glucose-1P => glycogen/starch (M00854)
  Lipoic acid biosynthesis, plants and bacteria, octanoyl-ACP => dihydrolipoyl-E2/H (M00881)
  Lipoic acid biosynthesis, eukaryotes, octanoyl-ACP => dihydrolipoyl-H (M00882)
  Molybdenum cofactor biosynthesis, GTP => molybdenum cofactor (M00880)
  UDP-GlcNAc biosynthesis, eukaryotes, Fru-6P => UDP-GlcNAc (M00892)
  Phenylalanine biosynthesis, chorismate => arogenate => phenylalanine (M00910)
  Pyrimidine deoxyribonucleotide biosynthesis, UDP => dTTP (M00938)
  Proline degradation, proline => glutamate (M00970)
  Proline metabolism (M00972)
  Phytosterol biosynthesis, squalene 2,3-epoxide => campesterol/sitosterol (M00917)
  Phylloquinone biosynthesis, chorismate (+ phytyl-PP) => phylloquinol (M00932)
  Plastoquinone biosynthesis, homogentisate + solanesyl-PP => plastoquinol (M00933)
  Pyridoxal phosphate biosynthesis, R5P + glyceraldehyde-3P + glutamine => pyridoxal-P (M00916)
  Thiamine biosynthesis, plants, AIR (+ NAD+) => TMP/thiamine/TPP (M00897)
  Thiamine salvage pathway, HMP/HET => TMP (M00899)
  UDP-L-Ara biosynthesis, L-Ala => UDP-L-Ala (M00998)
  GDP-L-Fuc biosynthesis, GDP-Man => GDP-L-Fuc (M01016)
  UDP-Xyl/L-Ara biosynthesis, UDP-Glc => UDP-Xyl => UDP-L-Ala (M00997)
  Lutein biosynthesis, plants, lycopene => lutein (M01040)
  UDP-GlcA/GalA biosynthesis, UDP-Glc => UDP-GlcA => UDP-GalA (M00999)
  Sulfoquinovosyldiacylglycerol (SQDG) biosynthesis, glucose-1P => SQDG (M01048)
  UDP-L-Rha biosynthesis, UDP-Glc => UDP-L-Rha (M01021)
  UDP-GlcA biosynthesis, myo-inositol => GlcA => UDP-GlcA (M00994)
  Xanthophyll cycle (M01046)
  UDP-GlcNAc biosynthesis, GlcNAc => UDP-GlcNAc (M01003)
  GDP-Man biosynthesis, Man => GDP-Man (M01015)
  Assimilatory sulfate reduction, plants, sulfate => H2S (M00987)
  Zeaxanthin biosynthesis, lycopene => beta-carotene => zeaxanthin (M01045)
  GDP-L-Fuc biosynthesis, L-Fuc => GDP-L-Fuc (M01001)
  GDP-Man biosynthesis, Fru-6P => GDP-Man (M01000)

Related pathways:
  Glycolysis / Gluconeogenesis; Citrate cycle (TCA cycle); Pentose phosphate pathway; Pentose and glucuronate interconversions; Fructose and mannose metabolism; Galactose metabolism; Ascorbate and aldarate metabolism; Fatty acid biosynthesis; Fatty acid elongation; Fatty acid degradation; Cutin, suberine and wax biosynthesis; Steroid biosynthesis; Ubiquinone and other terpenoid-quinone biosynthesis; Oxidative phosphorylation; Photosynthesis; Photosynthesis - antenna proteins; Arginine biosynthesis; Purine metabolism; Caffeine metabolism; Pyrimidine metabolism; Alanine, aspartate and glutamate metabolism; Glycine, serine and threonine metabolism; Monobactam biosynthesis; Cysteine and methionine metabolism; Valine, leucine and isoleucine degradation; Valine, leucine and isoleucine biosynthesis; Lysine biosynthesis; Lysine degradation; Arginine and proline metabolism; Histidine metabolism; Tyrosine metabolism; Phenylalanine metabolism; Tryptophan metabolism; Phenylalanine, tyrosine and tryptophan biosynthesis; beta-Alanine metabolism; Taurine and hypotaurine metabolism; Phosphonate and phosphinate metabolism; Selenocompound metabolism; Cyanoamino acid metabolism; D-Amino acid metabolism; Glutathione metabolism; Starch and sucrose metabolism; N-Glycan biosynthesis; Other glycan degradation; Various types of N-glycan biosynthesis; Other types of O-glycan biosynthesis; Amino sugar and nucleotide sugar metabolism; Glycosaminoglycan degradation; Exopolysaccharide biosynthesis; Glycerolipid metabolism; Inositol phosphate metabolism; Glycosylphosphatidylinositol (GPI)-anchor biosynthesis; Glycerophospholipid metabolism; Ether lipid metabolism; Arachidonic acid metabolism; Linoleic acid metabolism; alpha-Linolenic acid metabolism; Sphingolipid metabolism; Glycosphingolipid biosynthesis - lacto and neolacto series; Glycosphingolipid biosynthesis - globo and isoglobo series; Glycosphingolipid biosynthesis - ganglio series; Pyruvate metabolism; Glyoxylate and dicarboxylate metabolism; Propanoate metabolism; Butanoate metabolism; C5-Branched dibasic acid metabolism; One carbon pool by folate; Carbon fixation by Calvin cycle; Thiamine metabolism; Riboflavin metabolism; Vitamin B6 metabolism; Nicotinate and nicotinamide metabolism; Pantothenate and CoA biosynthesis; Biotin metabolism; Lipoic acid metabolism; Folate biosynthesis; Porphyrin metabolism; Terpenoid backbone biosynthesis; Diterpenoid biosynthesis; Brassinosteroid biosynthesis; Carotenoid biosynthesis; Zeatin biosynthesis; Sesquiterpenoid and triterpenoid biosynthesis; Nitrogen metabolism; Sulfur metabolism; Phenylpropanoid biosynthesis; Flavonoid biosynthesis; Isoquinoline alkaloid biosynthesis; Tropane, piperidine and pyridine alkaloid biosynthesis; Betalain biosynthesis; Glucosinolate biosynthesis; Biosynthesis of various plant secondary metabolites; Biosynthesis of unsaturated fatty acids
